Reactions with no subsystem in Escherichia coli KTE26
Subsystem of AGORA2 Escherichia coli KTE26, a genome-scale metabolic model of Escherichia coli KTE26, version 2.01. It holds 41 reactions and 20 genes.

1. ATP synthase (four protons for one ATP), periplasmatic (ATPS4pp)
   ADP [cytosol] + 4 proton [periplasm] + hydrogenphosphate [cytosol] => ATP [cytosol] + Water [cytosol] + 3 proton [cytosol]

2. cytochrome oxidase bd (ubiquinol-8: 2 protons), periplasmatic (CYTBDpp)
   2 proton [cytosol] + 0.5 O2 [cytosol] + Ubiquinol-8 [cytosol] => Water [cytosol] + 2 proton [periplasm] + Ubiquinone-8 [cytosol]

3. formate dehydrogenase (quinone-8: 2 protons), periplasmatic (FDH2pp)
   Formate [cytosol] + 3 proton [cytosol] + Ubiquinone-8 [cytosol] => Carbon dioxide [cytosol] + 2 proton [periplasm] + Ubiquinol-8 [cytosol]

4. FMNH2-dependent monooxygenase (FDMO), EC 1.14.14.5
   Reduced FMN + Isethionic acid + O2 => FMN + glycolaldehyde + Water + proton + Sulfite  (cytosol)
   Genes: WEK_RS17630 or WP_000055959.1

5. FMNH2-dependent monooxygenase (methanesulfonate) (FDMO2), EC 1.14.14.34, 1.14.14.5, 1.14.14.
   Reduced FMN + methanesulfonate + O2 => formaldehyde + FMN + Water + proton + Sulfite  (cytosol)
   Genes: WEK_RS17630 or WP_000055959.1

6. FMNH2-dependent monooxygenase (ethanesulfonate) (FDMO3)
   ethanesulfonate + Reduced FMN + O2 => Acetaldehyde + FMN + Water + proton + Sulfite  (cytosol)
   Genes: WP_000055959.1 or WEK_RS17630

7. FMNH2-dependent monooxygenase (butanesulfonate) (FDMO4), EC 1.14.14.5
   butanesulfonate + Reduced FMN + O2 => Butanal + FMN + Water + proton + Sulfite  (cytosol)
   Genes: WP_000055959.1 or WEK_RS17630

8. FMN-dependent monooxygenase (hexanesulfonate) (FDMO5)
   Reduced FMN + hexanesulfonate + O2 => FMN + Water + proton + hexanal + Sulfite  (cytosol)
   Genes: WP_000055959.1 or WEK_RS17630

9. FMNH2-dependent monooxygenase (sulfoacetate) (FDMO6)
   Reduced FMN + O2 + sulfoacetate => FMN + glyoxylate + Water + proton + Sulfite  (cytosol)
   Genes: WEK_RS17630 or WP_000055959.1

10. Fe2 NAD oxidoreductase (FE2DH)
   2 Fe2+ + proton + Nicotinamide adenine dinucleotide <=> 2 Fe3+ + Nicotinamide adenine dinucleotide - reduced  (cytosol)
   Genes: WEK_RS18295

11. bio1
   0.0030965 10-Formyltetrahydrofolate + 0.0030965 2-Demethylmenaquinone 8 + 0.0030965 5-Methyltetrahydrofolate + 0.0030965 acyl carrier protein + 0.025011 Peptidoglycan polymer (n subunits) + 0.0030965 Adenosylcobalamin + 0.42793 L-alanine + 0.0030965 S-Adenosyl-L-methionine + 0.2467 L-arginine + 0.20083 L-asparagine + 0.20083 L-aspartate + 40.1102 ATP + 0.0030965 calcium(2+) + 0.0030965 Chloride + 0.010648 cardiolipin (tetraoctadecanoyl, n-C18:0) + 0.010648 cardiolipin (14-methyl-hexadecanoyl, anteiso-C17) + 0.010648 cardiolipin (15-methyl-hexadecanoyl, iso-C17) + 0.0030965 Coenzyme A + 0.0030965 Co2+ + 0.025011 core oligosaccharide lipid A + 0.084104 CTP + 0.0030965 Cu2+ + 0.076147 L-cysteine + 0.015668 dATP + 0.016373 dCTP + 0.016373 dGTP + DNA replication + 0.02504 dTDP-L-rhamnose + 0.015668 dTTP + 0.0030965 Flavin adenine dinucleotide oxidized + 0.0030965 Fe2+ + 0.0030965 Fe3+ + 0.21909 L-glutamine + 0.21909 L-glutamate + 0.50987 Glycine + 0.0030965 Reduced glutathione + 0.13541 GTP + 35.5403 Water + 0.079264 L-histidine + 0.2418 L-isoleucine + 0.0030965 potassium + 0.02504 KDO(2)-lipid IV(A) with laurate + 0.37539 L-leucine + 0.28544 L-lysine + 0.1278 L-methionine + 0.0030965 magnesium + 0.0030965 Mn2+ + 0.0030965 Menaquinone 8 + 0.0030965 Nicotinamide adenine dinucleotide + 0.0030965 Nicotinamide adenine dinucleotide phosphate + 0.010648 phosphatidylethanolamine (dioctadecanoyl, n-C18:0) + 0.010648 Phosphatidylethanolamine (14-methyl-hexadecanoyl, anteiso-C17) + 0.010648 Phosphatidylethanolamine (15-methyl-hexadecanoyl, iso-C17) + 0.010648 Phosphatidylglycerol (dioctadecanoyl, n-C18:0) + 0.010648 Phosphatidylglycerol (14-methyl-hexadecanoyl, anteiso-C17) + 0.010648 Phosphatidylglycerol (15-methyl-hexadecanoyl, iso-C17) + 0.15452 L-phenylalanine + 0.0030965 Protoheme + 0.18435 L-proline + Protein biosynthesis + 0.0030965 Putrescine + 0.0030965 Pyridoxal 5-phosphate + 0.0030965 Ubiquinone-8 + 0.0030965 Riboflavin + RNA transcription + 0.17946 L-serine + 0.0030965 Siroheme + 0.0030965 sulfate + 0.0030965 Spermidine + 0.0030965 5,6,7,8-Tetrahydrofolate + 0.0030965 Thiamine diphosphate + 0.21107 L-threonine + 0.047202 L-tryptophan + 0.12068 L-tyrosine + 0.025011 Undecaprenyl diphosphate + 0.090832 UTP + 0.35223 L-valine + 0.0030965 Zinc => 0.025011 Peptidoglycan polymer (n-1 subunits) + 40 ADP + 0.0030965 apoprotein + Produced biomass + 0.0030965 Cobinamide + 0.0030965 5,6-Dimethylbenzimidazole + 40 proton + 39.9969 hydrogenphosphate + 0.4846 Diphosphate  (cytosol)

12. flavin reductase (NAD) (FLVRx), EC 1.5.1.36, 1.5.1.41
   proton + Nicotinamide adenine dinucleotide - reduced + Riboflavin => Nicotinamide adenine dinucleotide + Reduced riboflavin  (cytosol)
   Genes: WEK_RS20075

13. frdo (FRDO), EC 1.18.1.2
   Reduced ferredoxin + Nicotinamide adenine dinucleotide phosphate => Oxidized ferredoxin + proton + Nicotinamide adenine dinucleotide phosphate - reduced  (cytosol)
   Genes: WP_001287010.1 or WP_000796330.1 or WEK_RS01885

14. hydrogen:ferredoxin oxidoreductase (HYD4), EC 1.12.7.2
   Reduced ferredoxin => Oxidized ferredoxin + Hydrogen  (cytosol)

15. hydrogenase (ubiquinone-8: 2 protons), periplasmatic (HYD1pp)
   Hydrogen [cytosol] + 2 proton [cytosol] + Ubiquinone-8 [cytosol] => 2 proton [periplasm] + Ubiquinol-8 [cytosol]

16. Hydrogenase (menaquinone8: 2 protons), periplasmatic (HYD2pp)
   Hydrogen [cytosol] + 2 proton [cytosol] + Menaquinone 8 [cytosol] => 2 proton [periplasm] + Menaquinol 8 [cytosol]

17. Cytochrome oxidase, proton pump (Menaquinol), periplasmatic (CYOmqpp)
   4 proton [cytosol] + Menaquinol 8 [cytosol] + 0.5 O2 [cytosol] => Water [cytosol] + 4 proton [periplasm] + Menaquinone 8 [cytosol]

18. NADH dehydrogenase (menaquinone-8 & 0 protons) (NADH10), EC 1.6.5.3
   proton + Menaquinone 8 + Nicotinamide adenine dinucleotide - reduced => Menaquinol 8 + Nicotinamide adenine dinucleotide  (cytosol)
   Genes: WEK_RS16875 or WP_000211045.1

19. cytochrome oxidase bd (menaquinol-8: 2 protons), periplasmatic (CYTBD2pp)
   2 proton [cytosol] + Menaquinol 8 [cytosol] + 0.5 O2 [cytosol] => Water [cytosol] + 2 proton [periplasm] + Menaquinone 8 [cytosol]

20. Dimethyl sulfoxide reductase (Menaquinol 8) (DMSOR1), EC 1.8.5.3
   Dimethyl sulfoxide + Menaquinol 8 => Dimethyl sulfide + Water + Menaquinone 8  (cytosol)
   Genes: WEK_RS17835 and WEK_RS17830 and WEK_RS17825

21. Dimethyl sulfoxide reductase (Menaquinol), periplasmatic (DMSORmqpp)
   Dimethyl sulfoxide [periplasm] + Menaquinol 8 [cytosol] => Dimethyl sulfide [periplasm] + Water [periplasm] + Menaquinone 8 [cytosol]

22. Ammonia-forming cytochrome c nitrite reductase, periplasmic (Menaquinol), periplasmatic (NO2rPmqpp)
   2 proton [periplasm] + 3 Menaquinol 8 [cytosol] + Nitrite [periplasm] => 2 Water [periplasm] + 3 Menaquinone 8 [cytosol] + Ammonium [periplasm]

23. Nitrate reductase (Menaquinol-8), periplasmatic (NO3R2pp)
   2 proton [cytosol] + Menaquinol 8 [cytosol] + Nitrate [cytosol] => Water [cytosol] + 2 proton [periplasm] + Menaquinone 8 [cytosol] + Nitrite [cytosol]

24. nitrite Reductase (NADH) (NTRIR2x), EC 1.7.1.15
   5 proton + 3 Nicotinamide adenine dinucleotide - reduced + Nitrite => 2 Water + 3 Nicotinamide adenine dinucleotide + Ammonium  (cytosol)
   Genes: 1169345.3.4068_50.peg

25. Nitrite reductase (NADP) (NTRIR2y), EC 1.7.1.4
   5 proton + 3 Nicotinamide adenine dinucleotide phosphate - reduced + Nitrite => 2 Water + 3 Nicotinamide adenine dinucleotide phosphate + Ammonium  (cytosol)
   Genes: 1169345.3.4068_50.peg

26. Cytochrome c nitrite reductase (NTRIR5), EC 1.7.2.2
   6 Ferricytochrome c + 2 Water + Ammonium <=> 6 Ferrocytochrome C + 8 proton + Nitrite  (cytosol)
   Genes: WEK_RS28375 or WEK_RS01175

27. Respiratory nitrate reductase, periplasmic (Menaquinol), periplasmatic (NO3rPmqpp)
   Menaquinol 8 [cytosol] + Nitrate [periplasm] => Water [periplasm] + Menaquinone 8 [cytosol] + Nitrite [periplasm]

28. Ammonia-forming cytochrome c nitrite reductase, periplasmic (Ubiquinol), periplasmatic (NO2rPuqpp)
   2 proton [periplasm] + Nitrite [periplasm] + 3 Ubiquinol-8 [cytosol] => 2 Water [periplasm] + Ammonium [periplasm] + 3 Ubiquinone-8 [cytosol]

29. Trimethylamine N-oxide reductase (menaquinol 8) (TMAOR1), EC 1.6.6.9
   proton + Menaquinol 8 + Trimethylamine N-oxide => Water + Menaquinone 8 + trimethylamine  (cytosol)
   Genes: WEK_RS17825 and WEK_RS17830 and WEK_RS17835

30. Trimethylamine N-oxide reductase menaquinol 8 (extracellular) irreversible, periplasmatic (TMAOR1epp)
   proton [periplasm] + Menaquinol 8 [cytosol] + Trimethylamine N-oxide [periplasm] => Water [periplasm] + Menaquinone 8 [cytosol] + trimethylamine [periplasm]

31. Trimethylamine N-oxide reductase demethylmenaquinol 8 (extracellular), periplasmatic (TMAOR2epp)
   2-Demethylmenaquinol 8 [cytosol] + proton [periplasm] + Trimethylamine N-oxide [periplasm] <=> 2-Demethylmenaquinone 8 [cytosol] + Water [periplasm] + trimethylamine [periplasm]

32. Hydrogenase (Demethylmenaquinone-8: 2 protons) (HYD3), EC 1.12.99.6
   2-Demethylmenaquinone 8 + Hydrogen => 2-Demethylmenaquinol 8  (cytosol)
   Genes: (WEK_RS17475 or WEK_RS06520) and (WEK_RS06505 or WEK_RS17480)

33. Dimethyl sulfoxide reductase (Demethylmenaquinol 8) (DMSOR2), EC 1.8.5.3
   2-Demethylmenaquinol 8 + Dimethyl sulfoxide => 2-Demethylmenaquinone 8 + Dimethyl sulfide + Water  (cytosol)
   Genes: WEK_RS17830 and WEK_RS17825 and WEK_RS17835

34. NADH dehydrogenase (demethylmenaquinone-8 & 0 protons) (NADH9), EC 1.6.5.3
   2-Demethylmenaquinone 8 + proton + Nicotinamide adenine dinucleotide - reduced => 2-Demethylmenaquinol 8 + Nicotinamide adenine dinucleotide  (cytosol)
   Genes: WEK_RS16875 or WP_000211045.1

35. Dimethyl sulfoxide reductase (2-demethylmenaquinone), periplasmatic (DMSORdmqpp)
   2-Demethylmenaquinol 8 [cytosol] + Dimethyl sulfoxide [periplasm] => 2-Demethylmenaquinone 8 [cytosol] + Dimethyl sulfide [periplasm] + Water [periplasm]

36. Trimethylamine N-oxide reductase (demethylmenaquinol 8) (TMAOR2), EC 1.6.6.9
   2-Demethylmenaquinol 8 + proton + Trimethylamine N-oxide => 2-Demethylmenaquinone 8 + Water + trimethylamine  (cytosol)
   Genes: WEK_RS17825 and WEK_RS17830 and WEK_RS17835

37. NADH dehydrogenase (ubiquinone-8 ) (NADH5), EC 1.6.5.3
   proton + Nicotinamide adenine dinucleotide - reduced + Ubiquinone-8 => Nicotinamide adenine dinucleotide + Ubiquinol-8  (cytosol)
   Genes: WEK_RS16875 or WP_000211045.1

38. NADH dehydrogenase (ubiquinone-8 & 3.5 protons), periplasmatic (NADH6pp)
   4.5 proton [cytosol] + Nicotinamide adenine dinucleotide - reduced [cytosol] + Ubiquinone-8 [cytosol] => 3.5 proton [periplasm] + Nicotinamide adenine dinucleotide [cytosol] + Ubiquinol-8 [cytosol]

39. Nitrate reductase (Ubiquinol-8), periplasmatic (NO3R1pp)
   2 proton [cytosol] + Nitrate [cytosol] + Ubiquinol-8 [cytosol] => Water [cytosol] + 2 proton [periplasm] + Nitrite [cytosol] + Ubiquinone-8 [cytosol]

40. Respiratory nitrate reductase, periplasmic (Ubiquinol), periplasmatic (NO3rPuqpp)
   Nitrate [periplasm] + Ubiquinol-8 [cytosol] => Water [periplasm] + Nitrite [periplasm] + Ubiquinone-8 [cytosol]

41. sn-glycerol 3-phosphate:quinone oxidoreductase (SNG3PQOR)
   Glycerol 3-phosphate + Chinone <=> Dihydroxyacetone phosphate + Hydroquinone  (cytosol)
   Genes: WP_000448129.1

Genes: WEK_RS17835, WEK_RS17830, WEK_RS17825, WEK_RS17630, WP_000055959.1, WEK_RS18295, WEK_RS20075, WP_001287010.1, WP_000796330.1, WEK_RS01885, WEK_RS17475, WEK_RS06520, WEK_RS06505, WEK_RS17480, WEK_RS16875, WP_000211045.1, 1169345.3.4068_50.peg, WEK_RS28375, WEK_RS01175, WP_000448129.1